EMBL GEMs Corynebacterium ihumii GD7: Purine metabolism
Organism: Corynebacterium ihumii GD7
3 reactions and 1 gene.
The model file names no subsystems; reactions are grouped by the subsystem or pathway that their identifiers have in BiGG, VMH, KEGG or MetaCyc, so a group may be only a fragment of its pathway.

- ATP + Deoxyguanosine -> ADP + DGMP + H+ in the cytosol. Deoxyguanosine kinase (EC 2.7.1.113, 2.7.1.145, 2.7.1.74), no gene assigned.
- Guanosine + H2O -> Guanine + D-Ribose in the cytosol. Gnnuc (EC 3.2.2.8), no gene assigned.
- ATP + IDP -> ADP + ITP in the cytosol. Nucleoside diphosphate kinase  ATPIDP (EC 2.7.4.6), encoded by WP_034998207.1.